# Cardiolipin Biosynthesis CL(i-13:0/i-12:0/a-17:0/i-18:0)[rac] (SMP0431833)

Organism: Mus musculus
Category: Metabolite Pathway / Metabolic

## Summary
Cardiolipin (CL) is an important component of the inner mitochondrial membrane where it constitutes about 20% of the total lipid composition. It is essential for the optimal function of numerous enzymes that are involved in mitochondrial energy metabolism (Wikipedia). Cardiolipin biosynthesis occurs mainly in the mitochondria, but there also exists an alternative synthesis route for CDP-diacylglycerol that takes place in the endoplasmic reticulum. This second route may supplement this pathway. All membrane-localized enzymes are coloured dark green in the image. First, dihydroxyacetone phosphate (or glycerone phosphate) from glycolysis is used by the cytosolic enzyme glycerol-3-phosphate dehydrogenase [NAD(+)] to synthesize sn-glycerol 3-phosphate. Second, the mitochondrial outer membrane enzyme glycerol-3-phosphate acyltransferase esterifies an acyl-group to the sn-1 position of sn-glycerol 3-phosphate to form 1-acyl-sn-glycerol 3-phosphate (lysophosphatidic acid or LPA). Third, the enzyme 1-acyl-sn-glycerol-3-phosphate acyltransferase converts LPA into phosphatidic acid (PA or 1,2-diacyl-sn-glycerol 3-phosphate) by esterifying an acyl-group to the sn-2 position of the glycerol backbone. PA is then transferred to the inner mitochondrial membrane to continue cardiolipin synthesis. Fourth, magnesium-dependent phosphatidate cytidylyltransferase catalyzes the conversion of PA into CDP-diacylglycerol. Fifth, CDP-diacylglycerol--glycerol-3-phosphate 3-phosphatidyltransferase synthesizes phosphatidylglycerophosphate (PGP). Sixth, phosphatidylglycerophosphatase and protein-tyrosine phosphatase dephosphorylates PGP to form phosphatidylglycerol (PG). Last, cardiolipin synthase catalyzes the synthesis of cardiolipin by transferring a phosphatidyl group from a second CDP-diacylglycerol to PG. It requires a divalent metal cation cofactor.

## References
PMID 3027100, PMID 3755721, PMID 3015943, PMID 1721057, PMID 16682971, PMID 16141072